map00430 in Lactiplantibacillus plantarum WCFS1
Subsystem of LPL_AU2 (Devlin-Moyer/macaw), a genome-scale metabolic model of Lactiplantibacillus plantarum WCFS1. It holds 5 reactions and 6 genes.

1. Phosphate acetyltransferase, EC 2.3.1.222, 2.3.1.8
   Phosphate + Propanoyl-CoA => CoA + Propanoyl phosphate  (cytosol)
   Genes: lp_0807

2. Glutamate Decarboxylase, EC 4.1.1.15
   L-Glutamate + H+ => 4-Aminobutanoate + CO2  (cytosol)
   Genes: lp_3420

3. Aspartate 1-decarboxylase, EC 4.1.1.11, 4.1.1.15
   H+ + L-Aspartate => Beta-Alanine + CO2  (cytosol)
   Genes: lp_0579

4. Acetate kinase, EC 2.7.2.1, 2.7.2.15
   Acetate + ATP C10H12N5O13P3 <=> Acetyl phosphate + ADP C10H12N5O10P2  (cytosol)
   Genes: (lp_0210) or (lp_2242) or (lp_0310)

5. Phosphotransacetylase, EC 2.3.1.8
   Phosphate + Acetyl-CoA <=> Acetyl phosphate + CoA  (cytosol)
   Genes: lp_0807

Genes: lp_0807, lp_3420, lp_0579, lp_0210, lp_2242, lp_0310